Th2_SpecificModel_matlab (HelikarLab/COMO): Transport, lysosomal
Organism: Homo sapiens
98 reactions and 23 genes.

reaction | equation | compartment | EC | gene rule | PMID
5-glutamyl-10FTHF transport, lysosomal | 10-Formyltetrahydrofolate-[Glu](5) [cytoplasm] -> 10-Formyltetrahydrofolate-[Glu](5) [lysosome] | several | - | - | -
6-glutamyl-10FTHF transport, lysosomal | 10-Formyltetrahydrofolate-[Glu](6) [cytoplasm] -> 10-Formyltetrahydrofolate-[Glu](6) [lysosome] | several | - | - | -
7-glutamyl-10FTHF transport, lysosomal | 10-Formyltetrahydrofolate-[Glu](7) [cytoplasm] -> 10-Formyltetrahydrofolate-[Glu](7) [lysosome] | several | - | - | -
10-Formyltetrahydrofolate lysosomal transport via diffusion | 10-Formyltetrahydrofolate [cytoplasm] <-> 10-Formyltetrahydrofolate [lysosome] | several | - | - | -
5-glutamyl-DHF transport, lysosomal | Pentaglutamyl Folate (Dhf) [cytoplasm] -> Pentaglutamyl Folate (Dhf) [lysosome] | several | - | - | -
5-glutamyl-THF transport, lysosomal | Pentaglutamyl Folate (Thf) [cytoplasm] -> Pentaglutamyl Folate (Thf) [lysosome] | several | - | - | -
6-glutamyl-DHF transport, lysosomal | Hexaglutamyl Folate (Dhf) [cytoplasm] -> Hexaglutamyl Folate (Dhf) [lysosome] | several | - | - | -
6-glutamyl-THF transport, lysosomal | Hexaglutamyl Folate (Thf) [cytoplasm] -> Hexaglutamyl Folate (Thf) [lysosome] | several | - | - | -
7-glutamyl-DHF transport, lysosomal | Heptaglutamyl Folate (Dhf) [cytoplasm] -> Heptaglutamyl Folate (Dhf) [lysosome] | several | - | - | -
7-glutamyl-THF transport, lysosomal | Heptaglutamyl Folate (Thf) [cytoplasm] -> Heptaglutamyl Folate (Thf) [lysosome] | several | - | - | -
Acgagbside hs intracellular transport | Alpha-GalNac-Globoside [cytoplasm] <-> Alpha-GalNac-Globoside [lysosome] | several | - | - | -
N-acetyl-galactosamine lysosomal efflux | N-Acetyl-D-Galactosamine [lysosome] -> N-Acetyl-D-Galactosamine [cytoplasm] | several | - | - | -
N-acetyl-glucosamine lysosomal efflux | N-Acetyl-D-Glucosamine [lysosome] -> N-Acetyl-D-Glucosamine [cytoplasm] | several | - | - | -
Acgbgbside hs intracellular transport | Beta-GalNac-Globoside [cytoplasm] <-> Beta-GalNac-Globoside [lysosome] | several | - | - | -
N-acetylneuraminate transport into lysososme | N-Acetylneuraminate [cytoplasm] + Proton [cytoplasm] <-> N-Acetylneuraminate [lysosome] + Proton [lysosome] | several | - | SLC17A5 | 2768261, 10581036, 2768266
V-type ATPase, H+ transporting, lysosomal | Adenosine Triphosphate [cytoplasm] + Water [cytoplasm] -> Adenosine Diphosphate [cytoplasm] + Proton [lysosome] + Orthophosphate [cytoplasm] | several | 3.6.3.14 | ((ATP6V0A4 and ATP6V0B and ATP6V0C and ATP6V0E1 and ATP6V0D2) or (ATP6V0A4 and ATP6V0B and ATP6V0C and ATP6V0E1 and ATP6V0D1) or (ATP6V0B and ATP6V0C and ATP6V0E1 and ATP6V0A1 and ATP6V0D2) or (ATP6V0B and ATP6V0C and ATP6V0E1 and ATP6V0A1 and ATP6V0D1) or (ATP6V0B and ATP6V0C and ATP6V0E1 and TCIRG1 and ATP6V0D1) or (ATP6V0B and ATP6V0C and ATP6V0E1 and ATP6V0D1 and ATP6V0A2) or (ATP6V0B and ATP6V0C and ATP6V0E1 and TCIRG1 and ATP6V0D2) or (ATP6V0B and ATP6V0C and ATP6V0E1 and ATP6V0D2 and ATP6V0A2)) and ((ATP6V1D and ATP6V1F and ATP6V1E1 and ATP6V1C2 and ATP6V1A and ATP6V1H and ATP6V1G1 and ATP6V1B2) or (ATP6V1D and ATP6V1F and ATP6V1G3 and ATP6V1C2 and ATP6V1B1 and ATP6V1E2 and ATP6V1H and ATP6V1A) or (ATP6V1D and ATP6V1H and ATP6V1F and ATP6V1G2 and ATP6V1E2 and ATP6V1A and ATP6V1B2 and ATP6V1C1) or (ATP6V1D and ATP6V1F and ATP6V1C2 and ATP6V1G2 and ATP6V1A and ATP6V1E2 and ATP6V1H and ATP6V1B2) or (ATP6V1D and ATP6V1F and ATP6V1G2 and ATP6V1H and ATP6V1E1 and ATP6V1C1 and ATP6V1A and ATP6V1B2) or (ATP6V1D and ATP6V1H and ATP6V1F and ATP6V1G3 and ATP6V1E1 and ATP6V1B1 and ATP6V1A and ATP6V1C1) or (ATP6V1D and ATP6V1F and ATP6V1C2 and ATP6V1E2 and ATP6V1G3 and ATP6V1H and ATP6V1A and ATP6V1B2) or (ATP6V1D and ATP6V1F and ATP6V1H and ATP6V1E1 and ATP6V1C2 and ATP6V1G2 and ATP6V1B1 and ATP6V1A) or (ATP6V1D and ATP6V1H and ATP6V1F and ATP6V1A and ATP6V1E2 and ATP6V1G1 and ATP6V1C1 and ATP6V1B2) or (ATP6V1D and ATP6V1H and ATP6V1F and ATP6V1G2 and ATP6V1C2 and ATP6V1B1 and ATP6V1E2 and ATP6V1A) or (ATP6V1D and ATP6V1F and ATP6V1G2 and ATP6V1B1 and ATP6V1E1 and ATP6V1C1 and ATP6V1A and ATP6V1H) or (ATP6V1D and ATP6V1F and ATP6V1E2 and ATP6V1G3 and ATP6V1H and ATP6V1A and ATP6V1B2 and ATP6V1C1) or (ATP6V1D and ATP6V1F and ATP6V1E1 and ATP6V1A and ATP6V1H and ATP6V1G3 and ATP6V1C1 and ATP6V1B2) or (ATP6V1D and ATP6V1H and ATP6V1F and ATP6V1G2 and ATP6V1B1 and ATP6V1E2 and ATP6V1C1 and ATP6V1A) or (ATP6V1D and ATP6V1H and ATP6V1F and ATP6V1B1 and ATP6V1A and ATP6V1E2 and ATP6V1G1 and ATP6V1C1) or (ATP6V1D and ATP6V1H and ATP6V1F and ATP6V1B1 and ATP6V1E2 and ATP6V1G3 and ATP6V1C1 and ATP6V1A) or (ATP6V1D and ATP6V1F and ATP6V1C2 and ATP6V1G2 and ATP6V1B1 and ATP6V1E2 and ATP6V1H and ATP6V1A) or (ATP6V1D and ATP6V1H and ATP6V1F and ATP6V1G3 and ATP6V1E1 and ATP6V1C2 and ATP6V1A and ATP6V1B2) or (ATP6V1D and ATP6V1H and ATP6V1F and ATP6V1C2 and ATP6V1A and ATP6V1E2 and ATP6V1G1 and ATP6V1B2) or (ATP6V1D and ATP6V1F and ATP6V1E1 and ATP6V1C1 and ATP6V1A and ATP6V1H and ATP6V1G1 and ATP6V1B2) or (ATP6V1D and ATP6V1H and ATP6V1F and ATP6V1E1 and ATP6V1C2 and ATP6V1G2 and ATP6V1A and ATP6V1B2) or (ATP6V1D and ATP6V1F and ATP6V1E1 and ATP6V1C2 and ATP6V1B1 and ATP6V1A and ATP6V1H and ATP6V1G3) or (ATP6V1D and ATP6V1H and ATP6V1F and ATP6V1C2 and ATP6V1B1 and ATP6V1A and ATP6V1E2 and ATP6V1G1) or (ATP6V1D and ATP6V1F and ATP6V1B1 and ATP6V1G1 and ATP6V1H and ATP6V1E1 and ATP6V1C1 and ATP6V1A) or (ATP6V1D and ATP6V1F and ATP6V1E1 and ATP6V1C2 and ATP6V1B1 and ATP6V1A and ATP6V1H and ATP6V1G1)) | -
Choline phosphate intracellular transport | Choline Phosphate [cytoplasm] <-> Choline Phosphate [lysosome] | several | - | - | -
CoA transport in lysosome via diffusion | Coenzyme A [cytoplasm] <-> Coenzyme A [lysosome] | several | - | - | -
Intracellular Transport of Cervonic Acid, C22:6 N-3 | Cervonic Acid, C22:6 N-3 [lysosome] <-> Cervonic Acid, C22:6 N-3 [cytoplasm] | several | - | - | -
Chondroitin sulfate A transport, extracellular to lysosome | Chondroitin Sulfate A (GalNac4S-Glca) Proteoglycan [extracellular] -> Chondroitin Sulfate A (GalNac4S-Glca) Proteoglycan [lysosome] | several | - | - | -
Chondroitin sulfate B transport, extracellular to lysosome | Chondroitin Sulfate B / Dermatan Sulfate (Idoa2S-GalNac4S) Proteoglycan [extracellular] -> Chondroitin Sulfate B / Dermatan Sulfate (Idoa2S-GalNac4S) Proteoglycan [lysosome] | several | - | - | -
Chondroitin sulfate C transport, extracellular to lysosome | Chondroitin Sulfate C (GalNac6S-Glca) Proteoglycan [extracellular] -> Chondroitin Sulfate C (GalNac6S-Glca) Proteoglycan [lysosome] | several | - | - | -
Chondroitin sulfate D transport, extracellular to lysosome | Chondroitin Sulfate D (GlcNac6S-Glca2S) Proteoglycan [extracellular] -> Chondroitin Sulfate D (GlcNac6S-Glca2S) Proteoglycan [lysosome] | several | - | - | -
Chondroitin sulfate E transport, extracellular to lysosome | Chondroitin Sulfate E (GalNac4,6Dis-Glca) Proteoglycan [extracellular] -> Chondroitin Sulfate E (GalNac4,6Dis-Glca) Proteoglycan [lysosome] | several | - | - | -
Dihydrofolate reversible lysosomal transport | 7,8-Dihydrofolate [cytoplasm] <-> 7,8-Dihydrofolate [lysosome] | several | - | - | -
Digalside hs intracellular transport | Digalactosylceramide [cytoplasm] <-> Digalactosylceramide [lysosome] | several | - | - | -
Dephospho-CoA transport from lysosome via diffusion | Dephospho Coenzyme A [lysosome] <-> Dephospho Coenzyme A [cytoplasm] | several | - | - | -
Formaldehyde transport via diffusion (lysosomall) | Formaldehyde [lysosome] <-> Formaldehyde [cytoplasm] | several | - | - | -
L-fucose efflux from lysosome | L-Fucose [lysosome] -> L-Fucose [cytoplasm] | several | - | - | -
Galgluside hs intracellular transport | Galactosyl Glucosyl Ceramide [cytoplasm] <-> Galactosyl Glucosyl Ceramide [lysosome] | several | - | - | -
Galactocerebroside intracellular transport | D-Galactosyl-N-Acylsphingosine [cytoplasm] <-> D-Galactosyl-N-Acylsphingosine [lysosome] | several | - | - | -
Galactose efflux from lysosome | D-Galactose [lysosome] -> D-Galactose [cytoplasm] | several | - | - | -
Globoside intracellular transport | Globoside [cytoplasm] <-> Globoside [lysosome] | several | - | - | -
Transport of Gd1B | Gd1B [cytoplasm] <-> Gd1B [lysosome] | several | - | - | -
Transport of Gd3, Lysosomal | Gd3 [lysosome] -> Gd3 [cytoplasm] | several | - | - | -
Glucose efflux from lysosome | D-Glucose [lysosome] -> D-Glucose [cytoplasm] | several | - | - | -
Glucuronate transport into lysososme | D-Glucuronate [cytoplasm] + Proton [cytoplasm] <-> D-Glucuronate [lysosome] + Proton [lysosome] | several | - | SLC17A5 | 2768261, 10581036, 2768266
Glutamate transport, lysosomal | L-Glutamate [lysosome] -> L-Glutamate [cytoplasm] | several | - | - | -
Hydrogen peroxide lysosomal transport via diffusion | Hydrogen Peroxide [cytoplasm] <-> Hydrogen Peroxide [lysosome] | several | - | - | -
H2O transport, lysosomal | Water [cytoplasm] <-> Water [lysosome] | several | - | - | -
Hyaluronan transport, extracellular to lysosome | Hyaluronan [extracellular] -> Hyaluronan [lysosome] | several | - | - | -
HMR 0769 | D-Glucosyl-N-Acylsphingosine [cytoplasm] <-> D-Glucosyl-N-Acylsphingosine [lysosome] | several | - | - | -
HMR 0831 | Ganglioside Gm1 [cytoplasm] <-> Ganglioside Gm1 [lysosome] | several | - | - | -
HMR 0913 | Psychosine [cytoplasm] <-> Psychosine [lysosome] | several | - | - | -
HMR 2087 | 4-Hydroxyestradiol [cytoplasm] <-> 4-Hydroxyestradiol [lysosome] | several | - | - | -
HMR 2090 | 17Beta-Estradiol-3,4-Semiquinone [cytoplasm] <-> 17Beta-Estradiol-3,4-Semiquinone [lysosome] | several | - | - | -
HMR 3597 | Cholesterol Ester [lysosome] -> Cholesterol Ester [endoplasmic_reticulum] | several | - | - | -
HMR 7199 | Protein-Linked Serine Residue (Glycosaminoglycan Attachment Site) [cytoplasm] <-> Protein-Linked Serine Residue (Glycosaminoglycan Attachment Site) [lysosome] | several | - | - | -
HMR 7198 | Protein-Linked Serine Residue (Glycosaminoglycan Attachment Site) [lysosome] <-> Protein-Linked Serine Residue (Glycosaminoglycan Attachment Site) [endoplasmic_reticulum] | several | - | - | -
HMR 7711 | Adenosine Monophosphate [cytoplasm] <-> Adenosine Monophosphate [lysosome] | several | - | - | -
HMR 7715 | Uridine-5'-Monophosphate [cytoplasm] <-> Uridine-5'-Monophosphate [lysosome] | several | - | - | -
HMR 7720 | Cytidine 5'-Monophosphate [cytoplasm] <-> Cytidine 5'-Monophosphate [lysosome] | several | - | - | -
HMR 7724 | Deoxythymidine-5'-Phosphate [cytoplasm] <-> Deoxythymidine-5'-Phosphate [lysosome] | several | - | - | -
HMR 7727 | Guanosine-5'-Monophosphate [cytoplasm] <-> Guanosine-5'-Monophosphate [lysosome] | several | - | - | -
HMR 8588 | Maltose [cytoplasm] <-> Maltose [lysosome] | several | - | - | -
HMR 8590 | Maltotriose [cytoplasm] <-> Maltotriose [lysosome] | several | - | - | -
Heparan sulfate transport, extracellular to lysosome | Heparan Sulfate Proteoglycan [extracellular] -> Heparan Sulfate Proteoglycan [lysosome] | several | - | - | -
Iduronate transport into lysososme | Proton [cytoplasm] + L-Iduronate [cytoplasm] <-> Proton [lysosome] + L-Iduronate [lysosome] | several | - | SLC17A5 | 2768261, 10581036, 2768266
Keratan sulfate II (core 2) transport, extracellular to lysosome | Keratan Sulfate Ii (Core 2-Linked) [extracellular] -> Keratan Sulfate Ii (Core 2-Linked) [lysosome] | several | - | - | -
Keratan sulfate II (core 4) transport, extracellular to lysosome | Keratan Sulfate Ii (Core 4-Linked) [extracellular] -> Keratan Sulfate Ii (Core 4-Linked) [lysosome] | several | - | - | -
Keratan sulfate I transport, extracellular to lysosome | Keratan Sulfate I [extracellular] -> Keratan Sulfate I [lysosome] | several | - | - | -
Mannose efflux from lysosome | D-Mannose [lysosome] -> D-Mannose [cytoplasm] | several | - | - | -
Methanol transporter, lysosome | Methanol [cytoplasm] <-> Methanol [lysosome] | several | - | - | -
N2m2nmasn transport, extracellular to lysosome | N-Acetyl-Beta-D-Glucosaminyl-1,2-Alpha-D-Mannosyl-1,3-(N-Acetyl-Beta-D-Glucosaminyl-1,2-Alpha-D-Mannosyl-1,6)-(N-Acetyl-Beta-D-Glucosaminyl-1,4)-Beta-D-Mannosyl-1,4-N-Acetyl-Beta-D-Glucosaminyl-R [extracellular] -> N-Acetyl-Beta-D-Glucosaminyl-1,2-Alpha-D-Mannosyl-1,3-(N-Acetyl-Beta-D-Glucosaminyl-1,2-Alpha-D-Mannosyl-1,6)-(N-Acetyl-Beta-D-Glucosaminyl-1,4)-Beta-D-Mannosyl-1,4-N-Acetyl-Beta-D-Glucosaminyl-R [lysosome] | several | - | - | -
NO2te | Proton [extracellular] + Nitrite [extracellular] <-> Proton [cytoplasm] + Nitrite [cytoplasm] | several | - | - | -
Transport reaction | Arachidonate [lysosome] <-> Arachidonate [cytoplasm] | several | - | - | -
Transport reaction | Hexadecanoate (N-C16:0) [lysosome] <-> Hexadecanoate (N-C16:0) [cytoplasm] | several | - | - | -
Vesicular transport | Linoleate [lysosome] -> Linoleate [endoplasmic_reticulum] | several | - | - | -
Vesicular transport | Linoleate [lysosome] <-> Linoleate [cytoplasm] | several | - | - | -
Vesicular transport | Cholesterol [lysosome] -> Cholesterol [cytoplasm] | several | - | - | -
Facilitated diffusion | Orthophosphate [lysosome] -> Orthophosphate [cytoplasm] | several | - | - | -
Vesicular transport | Gamma-Linolenate [cytoplasm] -> Gamma-Linolenate [lysosome] | several | - | - | -
Vesicular transport | Gamma-Linolenate [lysosome] -> Gamma-Linolenate [endoplasmic_reticulum] | several | - | - | -
Vesicular transport | Octadecenoate (N-C18:1) [lysosome] -> Octadecenoate (N-C18:1) [endoplasmic_reticulum] | several | - | - | -
Vesicular transport | Octadecenoate (N-C18:1) [lysosome] <-> Octadecenoate (N-C18:1) [cytoplasm] | several | - | - | -
Vesicular transport | Hexadecenoate (N-C16:1) [cytoplasm] -> Hexadecenoate (N-C16:1) [lysosome] | several | - | - | -
Vesicular transport | Alpha-Linolenate [cytoplasm] -> Alpha-Linolenate [lysosome] | several | - | - | -
Vesicular transport | Alpha-Linolenate [lysosome] -> Alpha-Linolenate [endoplasmic_reticulum] | several | - | - | -
Vesicular transport | Dihomo-Gamma-Linolenate [cytoplasm] -> Dihomo-Gamma-Linolenate [lysosome] | several | - | - | -
Vesicular transport | Dihomo-Gamma-Linolenate [lysosome] -> Dihomo-Gamma-Linolenate [endoplasmic_reticulum] | several | - | - | -
Fatty acid intracellular transport | R Total [cytoplasm] <-> R Total [lysosome] | several | - | - | -
S2l2fn2m2masn transport, extracellular to lysosome | Pa6 [extracellular] -> Pa6 [lysosome] | several | - | - | -
S2l2n2m2masn transport, extracellular to lysosome | De-Fuc Form Of Pa6 [extracellular] -> De-Fuc Form Of Pa6 [lysosome] | several | - | - | -
Sgalside hs intracellular transport | Sulfatide Galactocerebroside [cytoplasm] <-> Sulfatide Galactocerebroside [lysosome] | several | - | - | -
Sulfate transport (lysosome) | Sulfate [lysosome] <-> Sulfate [cytoplasm] | several | - | - | -
Sphingosine intracellular transport | Sphingosine [cytoplasm] <-> Sphingosine [lysosome] | several | - | - | -
Sphingomyelin intracellular transport | Sphingomyelin [cytoplasm] <-> Sphingomyelin [lysosome] | several | - | - | -
HMR 5249 | Sphingomyelin [lysosome] -> Sphingomyelin [endoplasmic_reticulum] | several | - | - | -
Trihexosyl Ceramide Transport, Lysosomal | Trihexosyl Ceramide [cytoplasm] -> Trihexosyl Ceramide [lysosome] | several | - | - | -
5,6,7,8-Tetrahydrofolate transport, diffusion, lysosomal | 5,6,7,8-Tetrahydrofolate [cytoplasm] <-> 5,6,7,8-Tetrahydrofolate [lysosome] | several | - | - | -
Intracellular Transport of Timnodonic Acid | Timnodonic Acid C20:5, N-3 [lysosome] <-> Timnodonic Acid C20:5, N-3 [cytoplasm] | several | - | - | -
Udpacgal intracellular transport | Uridine-5'-Diphosphate-N-Acetyl-D-Galactosamine [cytoplasm] <-> Uridine-5'-Diphosphate-N-Acetyl-D-Galactosamine [lysosome] | several | - | - | -
Udp intracellular transport | Uridine Diphosphate [cytoplasm] <-> Uridine Diphosphate [lysosome] | several | - | - | -
Intracellular Transport of 1-Linoleoyl-Cholesterol, Cholesterol-Ester (18:2, Delta 9, 12) | 1-Linoleoyl-Cholesterol, Cholesterol-Ester (18:2, Delta 9, 12) [cytoplasm] <-> 1-Linoleoyl-Cholesterol, Cholesterol-Ester (18:2, Delta 9, 12) [lysosome] | several | - | - | -
Intracellular Transport of 1-Gamma-Linolenoyl-Cholesterol, Cholesterol-Ester (18:3, Delta 6, 9, 12) | 1-Gamma-Linolenoyl-Cholesterol, Cholesterol-Ester (18:3, Delta 6, 9, 12) [cytoplasm] <-> 1-Gamma-Linolenoyl-Cholesterol, Cholesterol-Ester (18:3, Delta 6, 9, 12) [lysosome] | several | - | - | -
Intracellular Transport of 1-Timnodnoyl-Cholesterol, Cholesterol-Ester (20:5, Delta 5, 8, 11, 14, 17) | 1-Timnodnoyl-Cholesterol, Cholesterol-Ester (20:5, Delta 5,8,11,14,17) [cytoplasm] <-> 1-Timnodnoyl-Cholesterol, Cholesterol-Ester (20:5, Delta 5,8,11,14,17) [lysosome] | several | - | - | -
Intracellular Transport of Cholesteryl Docosahexanoate, Cholesterol-Ester (22:6, Delta 4, 7, 10, 13, 16, 19) | Cholesteryl Docosahexanoate, Cholesterol-Ester (22:6, Delta 4,7,10,13,16,19) [cytoplasm] <-> Cholesteryl Docosahexanoate, Cholesterol-Ester (22:6, Delta 4,7,10,13,16,19) [lysosome] | several | - | - | -
Xylose efflux from lysosome | Aldehydo-D-Xylose [lysosome] -> Aldehydo-D-Xylose [cytoplasm] | several | - | - | -